One subsystem of new_model_v3 (LewisLabUCSD/celegans_reconciliation), a genome-scale metabolic model of an organism or community that the file does not name: 13 reactions and 14 genes.

reaction | equation | compartment | EC | gene rule | PMID
Arginase | H2O + L-Arginine → Ornithine + Urea | mitochondrion | 3.5.3.1 | T21F4.1 | -
Proline dehydrogenase | L-Proline + Flavin adenine dinucleotide oxidized → 1-Pyrroline-5-carboxylate + Flavin adenine dinucleotide reduced | cytosol | 1.5.99.8 | B0513.5 | -
SPONTPRO_RXN_c | L-Glutamate 5-semialdehyde ⇌ H+ + H2O + 1-Pyrroline-5-carboxylate | cytosol | - | - | -
Proline dehydrogenase | Flavin adenine dinucleotide oxidized + L-Proline → 1-Pyrroline-5-carboxylate + Flavin adenine dinucleotide reduced | mitochondrion | 1.5.99.8 | B0513.5 | -
acetylornithine deacetylase | N-acetyl-L-ornithine + H2O → Ornithine + Acetate | nucleus | 3.5.1.16 | (C10C5.4) or (C10C5.5) or (C10C5.3) | -
Glutamate 5-kinase | ATP + L-Glutamate → ADP + H+ + L-Glutamate 5-phosphate | cytosol | 2.7.2.11 | T22H6.2 | -
Glutamate-5-semialdehyde dehydrogenase | Phosphate + Nicotinamide adenine dinucleotide phosphate + L-Glutamate 5-semialdehyde ⇌ H+ + Nicotinamide adenine dinucleotide phosphate - reduced + L-Glutamate 5-phosphate | cytosol | 1.2.1.41 | T22H6.2 | -
N acetylputrescine oxygen oxireductase  deaminating | H2O + O2 + N-Acetylputrescine → H+ + Hydrogen peroxide + N4-Acetylaminobutanal + ammonia | cytosol | 1.4.3.4 | F10E9.12 | -
N4 AcetylaminobutanalNAD oxidoreductase | Nicotinamide adenine dinucleotide + H2O + N4-Acetylaminobutanal ⇌ Nicotinamide adenine dinucleotide - reduced + 2 H+ + 4-Acetamidobutanoate | mitochondrion | 1.2.1.3 | (F01F1.6) or (K04F1.15) or (F54D8.3) | 15996007
proline,2-oxoglutarate-4-dioxygenase | 2-Oxoglutarate + O2 + L-Proline ⇌ CO2 + Succinate + trans-4-Hydroxy-L-proline | cytosol | 1.14.11.2 | (C07A12.4 and Y47D3B.10) or (C07A12.4 and F35G2.4) | -
RXN909_192_c | Nicotinamide adenine dinucleotide phosphate + trans-4-Hydroxy-L-proline → H+ + Nicotinamide adenine dinucleotide phosphate - reduced + L-1-Pyrroline-3-hydroxy-5-carboxylate | cytosol | 1.5.1.2 | - | -
RXN909_18_c | H2O + L-1-Pyrroline-3-hydroxy-5-carboxylate → L-4-Hydroxyglutamate semialdehyde | cytosol | - | - | -
Ornithine decarboxylase | H+ + Ornithine → CO2 + Putrescine | cytosol | 4.1.1.17 | K11C4.4 | -

Genes: T21F4.1, B0513.5, C10C5.4, C10C5.5, C10C5.3, T22H6.2, F10E9.12, F01F1.6, K04F1.15, F54D8.3, C07A12.4, Y47D3B.10, F35G2.4, K11C4.4

Subsystem: arginine and proline metabolism